One subsystem of mitoMAP (BondonMickael/M_xanthus-E_coli-Predation), a genome-scale metabolic model of Mus musculus: 4 reactions and 7 genes.

reaction | equation | compartment | EC | gene rule | PMID
ORNDC L-Ornithine --> Putrescine + CO2 | H + L-Ornithine -> CO2 + Putrescine | cytosol | 4.1.1.17 | Odc1 or ENSG00000115758 | -
PTRCOX1 Putrescine + Oxygen + H2O --> 4-Aminobutyraldehyde + Ammonia + Hydrogen peroxide | H2O + Oxygen + Putrescine -> Hydrogen peroxide + Ammonia + 4-Aminobutyraldehyde | cytosol | 1.4.3.22 | Aoc1 | - Closed in the default model.
r0464c mitoMap 4-Aminobutyraldehyde + NADP+ + H2O --> 4-Aminobutanoate + NADPH + H+ | H2O + NADP + 4-Aminobutyraldehyde -> 2 H + NADPH + 4-Aminobutanoate | cytosol | 1.2.1.3 | Aldh7a1 or Aldh9a1 or ENSG00000164904 or ENSG00000143149 | -
ABUTD 4-Aminobutyraldehyde + NAD+ + H2O --> 4-Aminobutanoate + NADH + H+ | H2O + NAD + 4-Aminobutyraldehyde -> 2 H + NADH + 4-Aminobutanoate | cytosol | 1.2.1.3 | Aldh7a1 or Aldh9a1 or ENSG00000164904 or ENSG00000143149 | -

Genes: Odc1, ENSG00000115758, Aoc1, Aldh7a1, Aldh9a1, ENSG00000164904, ENSG00000143149

Subsystem: Ornithine degradation (cytosolic)